AzL2_transposed_filled_constrained (YahyaFarooqi/AntiGEM): Histidine metabolism
Organism: Bacillus subtilis subsp. subtilis str. 168
6 reactions and 6 genes.
The model file names no subsystems; reactions are grouped by the subsystem or pathway that their identifiers have in BiGG, VMH, KEGG or MetaCyc, so a group may be only a fragment of its pathway.

1. Histidinol-phosphatase (HISTP), EC 3.1.3.15
   H2O + L-Histidinol phosphate -> L-Histidinol + Phosphate  (cytosol)
   Genes: hisK [BSU29620]

2. Histidinol dehydrogenase (HISTD), EC 1.1.1.23
   H2O + L-Histidinol + 2 NAD+ -> 3 H+ + L-Histidine + 2 NADH  (cytosol)
   Genes: hisD [BSU34910]

3. 1-(5-phosphoribosyl)-5-[(5-phosphoribosylamino)methylideneamino)imidazole-4-carboxamide isomerase (PRMICI), EC 5.3.1.16
   1-(5-Phosphoribosyl)-5-[(5-phosphoribosylamino)methylideneamino]imidazole-4-carboxamide -> 5-[(5-phospho-1-deoxyribulos-1-ylamino)methylideneamino]-1-(5-phosphoribosyl)imidazole-4-carboxamide  (cytosol)
   Genes: hisA [BSU34880]

4. Phosphoribosylpyrophosphate synthetase (PRPPS), EC 2.7.6.1
   ATP + Alpha-D-Ribose 5-phosphate -> AMP + H+ + 5-Phospho-alpha-D-ribose 1-diphosphate  (cytosol)
   Genes: prs [BSU00510]

5. ATP phosphoribosyltransferase (ATPPRT), EC 2.4.2.17
   ATP + 5-Phospho-alpha-D-ribose 1-diphosphate -> Diphosphate + 1-(5-Phosphoribosyl)-ATP  (cytosol)
   Genes: hisG [BSU34920]

6. Phosphoribosyl-ATP pyrophosphatase (PRATPP), EC 3.6.1.31
   H2O + 1-(5-Phosphoribosyl)-ATP -> H+ + Diphosphate + 1-(5-Phosphoribosyl)-AMP  (cytosol)
   Genes: hisIE [BSU34860]

Genes: hisG, hisD, hisK, hisIE, hisA, prs